NAD phosphorylation and transhydrogenation in Isoalcanivorax pacificus
Subsystem of Alcanivorax-pacificus (paromita98/RECONSTRUCTION-OF-GENOME-SCALE-METABOLIC-MODEL), a genome-scale metabolic model of Isoalcanivorax pacificus. It holds 8 reactions and 3 genes.

reaction | equation | compartment | EC | gene rule | PMID
rxn00077_c0: ATP:NAD+ 2'-phosphotransferase | ATP + NAD => H+ + ADP + NADP | cytosol | 2.7.1.23 | NZ_CP004387_1_2278804_2277947 | -
rxn09295_c0: NAD(P) transhydrogenase (periplasm) | NADH [cytosol] + NADP [cytosol] + 2 H+ [extracellular space] => 2 H+ [cytosol] + NAD [cytosol] + NADPH [cytosol] | several | 7.1.1.1, 1.6.1.5 | NZ_CP004387_1_2042121_2040784 and NZ_CP004387_1_2043608_2042487 | -
rxn10056_c0: NAD kinase (GTP) | NAD + GTP => H+ + NADP + GDP | cytosol | 2.7.1.23 | NZ_CP004387_1_2278804_2277947 | -
rxn10057_c0: NAD kinase (dATP) | NAD + dATP => H+ + NADP + dADP | cytosol | 2.7.1.23 | NZ_CP004387_1_2278804_2277947 | -
rxn10058_c0: NAD kinase (dGTP) | NAD + dGTP => H+ + NADP + dGDP | cytosol | 2.7.1.23 | NZ_CP004387_1_2278804_2277947 | -
rxn10059_c0: NAD kinase (dCTP) | NAD + dCTP => H+ + NADP + dCDP | cytosol | 2.7.1.23 | NZ_CP004387_1_2278804_2277947 | -
rxn10060_c0: NAD kinase (dTTP) | NAD + TTP => H+ + NADP + dTDP | cytosol | 2.7.1.23 | NZ_CP004387_1_2278804_2277947 | -
rxn27378_c0: TRANS-RXN0-277.cp | NADH [cytosol] + NADP [cytosol] + H+ [extracellular space] => H+ [cytosol] + NAD [cytosol] + NADPH [cytosol] | several | 7.1.1.1, 1.6.1.5 | NZ_CP004387_1_2042121_2040784 and NZ_CP004387_1_2043608_2042487 | -

Genes: NZ_CP004387_1_2278804_2277947, NZ_CP004387_1_2042121_2040784, NZ_CP004387_1_2043608_2042487